One subsystem of Lactobacillus coleohominis DSM 14060 (Tjmoutinho/Lactobacillus), a genome-scale metabolic model of Limosilactobacillus coleohominis DSM 14060: 3 reactions and 12 genes.
The model file names no subsystems; reactions are grouped by the subsystem or pathway that their identifiers have in BiGG, VMH, KEGG or MetaCyc, so a group may be only a fragment of its pathway.

1. ATP:glycerol 3-phosphotransferase, EC 2.7.1.30
   ATP + Glycerol <=> ADP + H+ + Glycerol-3-phosphate  (cytosol)
   Genes: 887896_._3_._peg_._1302 or 887896_._3_._peg_._1303 or 887896_._3_._peg_._2086

2. Glycerol:NAD+ oxidoreductase, EC 1.1.1.-, 1.1.1.1, 1.1.1.21
   NAD + Glycerol <=> NADH + H+ + D-Glyceraldehyde  (cytosol)
   Genes: 887896_._3_._peg_._1262 or 887896_._3_._peg_._1991 or 887896_._3_._peg_._2044 or 887896_._3_._peg_._208 or 887896_._3_._peg_._2769 or 887896_._3_._peg_._830 or 887896_._3_._peg_._920 or 887896_._3_._peg_._973

3. propane-1,3-diol:NAD+ 1-oxidoreductase, EC 1.1.1.202
   NAD + 1,3-Propanediol <=> NADH + H+ + 3-Hydroxypropanal  (cytosol)
   Genes: 887896_._3_._peg_._907 or 887896_._3_._peg_._907

Genes: 887896_._3_._peg_._1302, 887896_._3_._peg_._1303, 887896_._3_._peg_._2086, 887896_._3_._peg_._1262, 887896_._3_._peg_._1991, 887896_._3_._peg_._2044, 887896_._3_._peg_._208, 887896_._3_._peg_._2769, 887896_._3_._peg_._830, 887896_._3_._peg_._920, 887896_._3_._peg_._973, 887896_._3_._peg_._907

Subsystem: Glycerolipid metabolism